Cardiolipin Biosynthesis CL(22:5(4Z,7Z,10Z,13Z,16Z)/22:6(4Z,7Z,10Z,13Z,16Z,19Z)/22:6(4Z,7Z,10Z,13Z,16Z,19Z)/18:2(9Z,12Z)) (SMP0072453, PW073469)

Organism: Mus musculus
Category: Metabolic

Summary
Cardiolipin (CL) is an important component of the inner mitochondrial membrane where it constitutes about 20% of the total lipid composition. It is essential for the optimal function of numerous enzymes that are involved in mitochondrial energy metabolism (Wikipedia). Cardiolipin biosynthesis occurs mainly in the mitochondria, but there also exists an alternative synthesis route for CDP-diacylglycerol that takes place in the endoplasmic reticulum. This second route may supplement this pathway. All membrane-localized enzymes are coloured dark green in the image. First, dihydroxyacetone phosphate (or glycerone phosphate) from glycolysis is used by the cytosolic enzyme glycerol-3-phosphate dehydrogenase [NAD(+)] to synthesize sn-glycerol 3-phosphate. Second, the mitochondrial outer membrane enzyme glycerol-3-phosphate acyltransferase esterifies an acyl-group to the sn-1 position of sn-glycerol 3-phosphate to form 1-acyl-sn-glycerol 3-phosphate (lysophosphatidic acid or LPA). Third, the enzyme 1-acyl-sn-glycerol-3-phosphate acyltransferase converts LPA into phosphatidic acid (PA or 1,2-diacyl-sn-glycerol 3-phosphate) by esterifying an acyl-group to the sn-2 position of the glycerol backbone. PA is then transferred to the inner mitochondrial membrane to continue cardiolipin synthesis. Fourth, magnesium-dependent phosphatidate cytidylyltransferase catalyzes the conversion of PA into CDP-diacylglycerol. Fifth, CDP-diacylglycerol--glycerol-3-phosphate 3-phosphatidyltransferase synthesizes phosphatidylglycerophosphate (PGP). Sixth, phosphatidylglycerophosphatase and protein-tyrosine phosphatase dephosphorylates PGP to form phosphatidylglycerol (PG). Last, cardiolipin synthase catalyzes the synthesis of cardiolipin by transferring a phosphatidyl group from a second CDP-diacylglycerol to PG. It requires a divalent metal cation cofactor.

Proteins
Glycerol-3-phosphate acyltransferase 1, mitochondrial (Gpam, Q61586); Phosphatidylglycerophosphatase and protein-tyrosine phosphatase 1 (Ptpmt1, Q66GT5); CDP-diacylglycerol--glycerol-3-phosphate 3-phosphatidyltransferase, mitochondrial (Pgs1, Q8BHF7); Phosphatidate cytidylyltransferase 2 (Cds2, Q99L43); 1-acyl-sn-glycerol-3-phosphate acyltransferase epsilon (Agpat5, Q9D1E8); Cardiolipin synthase (CMP-forming) (Crls1, Q80ZM8); Glycerol-3-phosphate dehydrogenase [NAD(+)], cytoplasmic (Gpd1, P13707)

Metabolites
CDP-DG(22:5(4Z,7Z,10Z,13Z,16Z)/22:6(4Z,7Z,10Z,13Z,16Z,19Z)); CDP-DG(22:6(4Z,7Z,10Z,13Z,16Z,19Z)/18:2(9Z,12Z)); CL(22:5(4Z,7Z,10Z,13Z,16Z)/22:6(4Z,7Z,10Z,13Z,16Z,19Z)/22:6(4Z,7Z,10Z,13Z,16Z,19Z)/18:2(9Z,12Z)); Coenzyme A; Cytidine monophosphate; Cytidine triphosphate; Dihydroxyacetone phosphate; Docosahexaenoyl-CoA; Glycerol 3-phosphate; Hydrogen Ion; LPA(22:5(4Z,7Z,10Z,13Z,16Z)/0:0); NAD; NADH; Osbondoyl-CoA; PA(22:5(4Z,7Z,10Z,13Z,16Z)/22:6(4Z,7Z,10Z,13Z,16Z,19Z)); PG(22:5(4Z,7Z,10Z,13Z,16Z)/22:6(4Z,7Z,10Z,13Z,16Z,19Z)); PGP(22:5(4Z,7Z,10Z,13Z,16Z)/22:6(4Z,7Z,10Z,13Z,16Z,19Z)); Phosphate; Pyrophosphate; Water

Reactions
1. NADH + Dihydroxyacetone phosphate + Hydrogen Ion => NAD + Glycerol 3-phosphate; catalyst: Glycerol-3-phosphate dehydrogenase [NAD(+)], cytoplasmic (Gpd1)
2. Osbondoyl-CoA + Glycerol 3-phosphate => Coenzyme A + LPA(22:5(4Z,7Z,10Z,13Z,16Z)/0:0); catalyst: Glycerol-3-phosphate acyltransferase 1, mitochondrial (Gpam)
3. Docosahexaenoyl-CoA + LPA(22:5(4Z,7Z,10Z,13Z,16Z)/0:0) => Coenzyme A + PA(22:5(4Z,7Z,10Z,13Z,16Z)/22:6(4Z,7Z,10Z,13Z,16Z,19Z)); catalyst: 1-acyl-sn-glycerol-3-phosphate acyltransferase epsilon (Agpat5)
4. Transport: PA(22:5(4Z,7Z,10Z,13Z,16Z)/22:6(4Z,7Z,10Z,13Z,16Z,19Z)) [Mitochondrial Outer Membrane] => PA(22:5(4Z,7Z,10Z,13Z,16Z)/22:6(4Z,7Z,10Z,13Z,16Z,19Z)) [Mitochondrial Inner Membrane]
5. Cytidine triphosphate + PA(22:5(4Z,7Z,10Z,13Z,16Z)/22:6(4Z,7Z,10Z,13Z,16Z,19Z)) => Pyrophosphate + CDP-DG(22:5(4Z,7Z,10Z,13Z,16Z)/22:6(4Z,7Z,10Z,13Z,16Z,19Z)); catalyst: Phosphatidate cytidylyltransferase 2 (Cds2); EC 2.7.7.41
6. CDP-DG(22:5(4Z,7Z,10Z,13Z,16Z)/22:6(4Z,7Z,10Z,13Z,16Z,19Z)) + Glycerol 3-phosphate => Cytidine monophosphate + PGP(22:5(4Z,7Z,10Z,13Z,16Z)/22:6(4Z,7Z,10Z,13Z,16Z,19Z)); catalyst: CDP-diacylglycerol--glycerol-3-phosphate 3-phosphatidyltransferase, mitochondrial (Pgs1); EC 2.7.8.5
7. Water + PGP(22:5(4Z,7Z,10Z,13Z,16Z)/22:6(4Z,7Z,10Z,13Z,16Z,19Z)) => PG(22:5(4Z,7Z,10Z,13Z,16Z)/22:6(4Z,7Z,10Z,13Z,16Z,19Z)) + Phosphate; catalyst: Phosphatidylglycerophosphatase and protein-tyrosine phosphatase 1 (Ptpmt1)
8. PG(22:5(4Z,7Z,10Z,13Z,16Z)/22:6(4Z,7Z,10Z,13Z,16Z,19Z)) + CDP-DG(22:6(4Z,7Z,10Z,13Z,16Z,19Z)/18:2(9Z,12Z)) => Cytidine monophosphate + CL(22:5(4Z,7Z,10Z,13Z,16Z)/22:6(4Z,7Z,10Z,13Z,16Z,19Z)/22:6(4Z,7Z,10Z,13Z,16Z,19Z)/18:2(9Z,12Z)); catalyst: Cardiolipin synthase (CMP-forming) (Crls1)

Linked pathways
Glycolysis via Dihydroxyacetone phosphate